EMBL GEMs Agrobacterium fabrum str C58: Aromatic Compounds Degradation, B Ketoadipate pathway
Organism: Agrobacterium fabrum str C58
18 reactions and 15 genes.
The model file names no subsystems; reactions are grouped by the subsystem or pathway that their identifiers have in BiGG, VMH, KEGG or MetaCyc, so a group may be only a fragment of its pathway.

1. 4 hydroxybenzoate NADPHoxygen oxidoreductase  3 hydroxylating, EC 1.14.13.33
   4-Hydroxybenzoate + H+ + NADPH + O2 -> H2O + NADP+ + 3,4-Dihydroxybenzoate  (cytosol)
   Genes: NP_356114.2

2. Protocatechuate 3 4 dioxygenase, EC 1.13.11.3
   O2 + 3,4-Dihydroxybenzoate -> 2 H+ + Cis,cis-Butadiene-1,2,4-tricarboxylate  (cytosol)
   Genes: NP_356118.1 and NP_356119.1

3. MUCCY kt, EC 5.5.1.2
   H+ + Cis,cis-Butadiene-1,2,4-tricarboxylate -> 4-Carboxymuconolactone  (cytosol)
   Genes: NP_356120.1

4. 4CMLCL kt, EC 4.1.1.44
   H+ + 4-Carboxymuconolactone -> CO2 + 5-Oxo-4,5-dihydrofuran-2-acetate  (cytosol)
   Genes: NP_356117.1

5. Mucolactone isomerase, EC 5.3.3.4
   Mucolactone <-> 5-Oxo-4,5-dihydrofuran-2-acetate  (cytosol)

6. 3-oxoadipate enol-lactone hydrolase, EC 3.1.1.24
   H2O + 5-Oxo-4,5-dihydrofuran-2-acetate -> H+ + 3-Oxoadipate  (cytosol)
   Genes: NP_356116.1 or NP_396156.1

7. 3-oxoadipate CoA-transferase, EC 2.8.3.6
   Succinyl-CoA + 3-Oxoadipate -> 3-Oxoadipyl-CoA + Succinate  (cytosol)
   Genes: NP_356110.1 and NP_356111.1

8. Benzoate 1,2-dioxygenase, EC 1.14.12.10
   H+ + NADH + O2 + Benzoate -> NAD+ + Cis-1,2-Dihydroxycyclohexa-3,5-diene-1-carboxylate  (cytosol)

9. 1,2-dihydrodihydroxybenzoate dehydrogenase, EC 1.3.1.25
   NAD+ + Cis-1,2-Dihydroxycyclohexa-3,5-diene-1-carboxylate -> CO2 + NADH + Catechol  (cytosol)
   Genes: NP_355797.2

10. Catechol 1,2-dioxygenase;, EC 1.13.11.1
   O2 + Catechol -> 2 H+ + Cis,cis-Muconate  (cytosol)
   Genes: NP_355473.1

11. Muconate cycloisomerase, EC 5.5.1.1
   H+ + Cis,cis-Muconate <-> Mucolactone  (cytosol)
   Genes: NP_396413.2

12. Feruloyl coenzyme A synthetase  AMP forming, EC 6.2.1.12
   ATP + CoA + 3,4-Dihydroxy-trans-cinnamate -> AMP + Diphosphate + Caffeoyl-CoA  (cytosol)
   Genes: NP_354423.2

13. Enoyl CoA hydratasealdolase
   H2O + Caffeoyl-CoA -> Acetyl-CoA + 3,4-dihydroxybenzaldehyde  (cytosol)

14. VNDH 3
   H2O + NAD+ + 3,4-dihydroxybenzaldehyde -> 2 H+ + NADH + 3,4-Dihydroxybenzoate  (cytosol)
   Genes: NP_356017.1

15. Dehydroshikimate dehydratase, EC 4.2.1.118
   3-Dehydroshikimate -> H2O + 3,4-Dihydroxybenzoate  (cytosol)
   Genes: NP_356129.2

16. Feruloyl coenzyme A synthetase  AMP forming, EC 6.2.1.34
   ATP + CoA + Ferulate -> AMP + Diphosphate + Feruloyl-CoA  (cytosol)
   Genes: NP_354423.2

17. Enoyl coa hydratasealdolase, EC 4.1.2.41
   H2O + Feruloyl-CoA -> Acetyl-CoA + Vanillin  (cytosol)

18. VanillinNAD oxidoreductase, EC 1.2.1.67
   H2O + NAD+ + Vanillin -> 2 H+ + NADH + Vanillate  (cytosol)
   Genes: NP_356017.1

Genes: NP_356110.1, NP_356111.1, NP_356117.1, NP_356114.2, NP_355797.2, NP_354423.2, NP_355473.1, NP_356129.2, NP_396413.2, NP_356120.1, NP_356116.1, NP_396156.1, NP_356118.1, NP_356119.1, NP_356017.1